One subsystem of gapfilled (petemeng/metagenomics-best-practices), a genome-scale metabolic model of an organism or community that the file does not name: 29 reactions and 1 gene.
The model file names no subsystems; reactions are grouped by the subsystem or pathway that their identifiers have in BiGG, VMH, KEGG or MetaCyc, so a group may be only a fragment of its pathway.

- ATP + FMN C17H19N4O9P + 2 H+ => FAD + Diphosphate in the cytosol. FMN adenylyltransferase (EC 2.7.7.2), no gene assigned.
- FMN C17H19N4O9P + H+ + NADPH => Reduced FMN + NADP+ in the cytosol. FMN reductase (EC 1.5.1.-, 1.5.1.38, 1.5.1.39), no gene assigned.
- Reduced FMN + NADH + O2 <=> Barbiturate + 5,6-Dimethylbenzimidazole + D-Erythrose 4-phosphate + H2O + NAD+ in the cytosol. MNXR18583, no gene assigned.
- Isopentenyl diphosphate <=> Dimethylallyl diphosphate in the cytosol. Isopentenyl-diphosphate D-isomerase (EC 5.3.3.2), no gene assigned.
- Dimethylallyl diphosphate + Isopentenyl diphosphate => Geranyl diphosphate + Diphosphate in the cytosol. Dimethylallyltranstransferase (EC 2.5.1.1), no gene assigned.
- Geranyl diphosphate + Isopentenyl diphosphate => Farnesyl diphosphate + Diphosphate in the cytosol. Geranyltranstransferase (EC 2.5.1.10), no gene assigned.
- Farnesyl diphosphate + 5 Isopentenyl diphosphate => All-trans-Octaprenyl diphosphate + 5 Diphosphate in the cytosol. Octaprenyl pyrophosphate synthase (EC 2.5.1.90), no gene assigned.
- 1,4-Dihydroxy-2-naphthoate + All-trans-Octaprenyl diphosphate => 2-Demethylmenaquinone 8 + CO2 + H+ + Diphosphate in the cytosol. 1,4-dihydroxy-2-naphthoate octaprenyltransferase, no gene assigned.
- 2-Demethylmenaquinone 8 + S-Adenosyl-L-methionine => S-Adenosyl-L-homocysteine + H+ + Menaquinone 8 in the cytosol. S-adenosylmethione:2-demethylmenaquinone methyltransferase, no gene assigned.
- O-Succinylbenzoyl-CoA => CoA + 1,4-Dihydroxy-2-naphthoate in the cytosol. Naphthoate synthase (EC 4.1.3.36), no gene assigned.
- Glyceraldehyde 3-phosphate + L-Glutamine + D-Ribulose 5-phosphate <=> L-Glutamate + 3 H2O + H+ + Phosphate + Pyridoxal 5'-phosphate in the cytosol. Pyridoxal 5-phosphate synthase (EC 4.3.3.6), no gene assigned.
- ATP + L-Glutamate + TRNA (Glu) => AMP + L-Glutamyl-tRNA(Glu) + Diphosphate in the cytosol. Glutamyl-tRNA synthetase (EC 6.1.1.17, 6.1.1.24), encoded by SGB_018__k141_55862_9.
- L-Glutamyl-tRNA(Glu) + H+ + NADPH => L-Glutamate 1-semialdehyde + NADP+ + TRNA (Glu) in the cytosol. Glutamyl-tRNA reductase (EC 1.2.1.70), no gene assigned.
- L-Glutamate 1-semialdehyde <=> 5-Amino-4-oxopentanoate in the cytosol. Glutamate-1-semialdehyde aminotransferase (EC 5.4.3.8), no gene assigned.
- 2 5-Amino-4-oxopentanoate <=> 2 H2O + H+ + Porphobilinogen in the cytosol. Porphobilinogen synthase (EC 4.2.1.24), no gene assigned.
- H2O + 4 Porphobilinogen <=> Hydroxymethylbilane + 4 Ammonium in the cytosol. Hydroxymethylbilane synthase (EC 2.5.1.61, 4.3.1.8), no gene assigned.
- Hydroxymethylbilane <=> H2O + Uroporphyrinogen III in the cytosol. Uroporphyrinogen-III synthase (EC 4.2.1.75), no gene assigned.
- 4 H+ + Uroporphyrinogen III <=> 4 CO2 + Coproporphyrinogen III in the cytosol. Uroporphyrinogen decarboxylase (uroporphyrinogen III) (EC 4.1.1.37), no gene assigned.
- Coproporphyrinogen III + 2 H+ + O2 <=> 2 CO2 + 2 H2O + Protoporphyrinogen IX in the cytosol. Coproporphyrinogen oxidase (O2 required) (EC 1.3.3.3), no gene assigned.
- 3 Fumarate + Protoporphyrinogen IX <=> Protoporphyrin + 3 Succinate in the cytosol. Protoporphyrinogen oxidase (anaerobic) (EC 1.3.3.4), no gene assigned.
- L-Glutamate 1-semialdehyde + H2O + NADP+ => L-Glutamate + 2 H+ + NADPH in the cytosol. GSEALD, no gene assigned.
- Dihydroxyacetone phosphate + L-Glutamine + Alpha-D-Ribose 5-phosphate <=> L-Glutamate + 3 H2O + H+ + Phosphate + Pyridoxal 5'-phosphate in the cytosol. PDBL_4, no gene assigned.
- L-Alanine + Pyridoxal 5'-phosphate => Pyridoxamine 5'-phosphate + Pyruvate in the cytosol. Alanine transaminase, no gene assigned.
- H2O + Pyridoxal 5'-phosphate <=> Phosphate + Pyridoxal in the cytosol. Pyridoxal 5-phosphate phosphatase (EC 3.1.3.74), no gene assigned.
- H2O + Thiamine diphosphate => H+ + Phosphate + Thiamin monophosphate in the cytosol. Thiamin pyrophosphatase (EC 3.6.1.-, 3.6.1.15), no gene assigned.
- H2O + NMN <=> Ammonium + Nicotinate D-ribonucleotide in the cytosol. Nicotinamide-nucleotide amidase (EC 3.5.1.42), no gene assigned.
- H2O + NMN <=> H+ + Nicotinamide + Alpha-D-Ribose 5-phosphate in the cytosol. NMN nucleosidase (EC 3.2.2.14), no gene assigned.
- H2O + Nicotinamide <=> Nicotinate + Ammonium in the cytosol. Nicotinamidase (EC 3.5.1.19), no gene assigned.
- N-((R)-4-Phosphopantothenoyl)-L-cysteine + H+ <=> CO2 + Pantetheine 4'-phosphate in the cytosol. Phosphopantothenoylcysteine decarboxylase (EC 4.1.1.36), no gene assigned.

Subsystem: Cofactor and Prosthetic Group Biosynthesis